Organism: Saccharomyces cerevisiae S288C
Source: YMDB

Proteins
Probable 1-acyl-sn-glycerol-3-phosphate acyltransferase (SLC1, YDL052C, P33333); Glycerol-3-phosphate O-acyltransferase 1 (GPT1, YBL011W, P32784); Glycerol-3-phosphate O-acyltransferase 2 (GPT2, YKR067W, P36148); Lysophospholipid acyltransferase (ALE1, YOR175C, Q08548); CDP-diacylglycerol--glycerol-3-phosphate 3-phosphatidyltransferase (PGS1, YCL004W, P25578); Phosphatidate cytidylyltransferase (CDS1, YBR029C, P38221); Cardiolipin synthase (CRD1, YDL142C, Q07560); Lipase 5 (TGL5, YOR081C, Q12043); Lipase 4 (TGL4, YKR089C, P36165); Phosphatidylglycerophosphatase GEP4, mitochondrial (GEP4, YHR100C, P38812); Taz1p (N1NWI7); Cld1p (N1P9W4); Mitochondrial distribution and morphology protein 35 (MDM35, YKL053C-A, O60200); Mitochondrial distribution and morphology protein 10 (MDM10, YAL010C, P18409); Maintenance of mitochondrial morphology protein 1 (MMM1, YLL006W, P41800); Mitochondrial distribution and morphology protein 34 (MDM34, YGL219C, P53083); Phosphatidate cytidylyltransferase, mitochondrial (TAM41, YGR046W, P53230); Protein UPS1, mitochondrial (UPS1, YLR193C, Q05776); Lysophosphatidic acid:oleoyl-CoA acyltransferase 1 (LOA1, YPR139C, Q06508); Mitochondrial distribution and morphology protein 12 (MDM12, YOL009C, Q92328)

Metabolites
Coenzyme A; Glycerol 3-phosphate; Pyrophosphate; LPA(16:0/0:0); Cytidine triphosphate; Palmityl-CoA; Dihydroxyacetone phosphate; Cytidine monophosphate; NADPH; NADP; hexadec-2-enoyl-CoA; palmitoyl-CoA; hydron; water; phosphate; PA(16:0/16:1(9Z)); CL(12:0/15:1(11Z)/16:1(9Z)/25:0); 1-MLCL(0:0/16:0/16:0/16:0); 2-MLCL(16:0/16:0/16:0/0:0); CDP-DG(12:0/15:1(11Z)); CDP-DG(16:1(9Z)/25:0); PA(12:0/15:1(11Z)); PGP(16:0/16:0); PG(16:0/16:0); Glycerone phosphate

Reactions of these enzymes among the pathway's metabolites
1. PA(12:0/15:1(11Z)) + Hydrogen Ion + Cytidine triphosphate => Pyrophosphate + CDP-DG(12:0/15:1(11Z)); enzyme: Phosphatidate cytidylyltransferase (CDS1), Phosphatidate cytidylyltransferase, mitochondrial (TAM41)
2. CDP-DG(12:0/15:1(11Z)) + Glycerol 3-phosphate => PGP(16:0/16:0) + Hydrogen Ion + Cytidine monophosphate; enzyme: CDP-diacylglycerol--glycerol-3-phosphate 3-phosphatidyltransferase (PGS1)
3. PGP(16:0/16:0) + water => phosphate + PG(16:0/16:0); enzyme: Phosphatidylglycerophosphatase GEP4, mitochondrial (GEP4)
4. PG(16:0/16:0) + CDP-DG(16:1(9Z)/25:0) => Cytidine monophosphate + Hydrogen Ion + CL(12:0/15:1(11Z)/16:1(9Z)/25:0); enzyme: Cardiolipin synthase (CRD1)
5. CL(12:0/15:1(11Z)/16:1(9Z)/25:0) => 1-MLCL(0:0/16:0/16:0/16:0); enzyme: Cld1p (N1P9W4)
6. 2-MLCL(16:0/16:0/16:0/0:0) => CL(12:0/15:1(11Z)/16:1(9Z)/25:0); enzyme: Taz1p (N1NWI7)

Pathway: Cardiolipin Biosynthesis CL(12:0/15:1(11Z)/16:1(9Z)/25:0) (PW006990)